Lactobacillus coryniformis subsp. coryniformis CECT 5711 (Tjmoutinho/Lactobacillus): Phenylpropanoid biosynthesis
Organism: Loigolactobacillus coryniformis subsp. coryniformis CECT 5711
4 reactions and 1 gene.
The model file names no subsystems; reactions are grouped by the subsystem or pathway that their identifiers have in BiGG, VMH, KEGG or MetaCyc, so a group may be only a fragment of its pathway.

reaction | equation | compartment | EC | gene rule | PMID
sinapoyl aldehyde:NAD oxidoreductase | H2O + NAD + Sinapaldehyde <-> NADH + 2 H+ + Sinapate | cytosol | 1.2.1.68 | 1185325_._3_._peg_._214 | -
sinapoyl aldehyde:NADP oxidoreductase | H2O + NADP + Sinapaldehyde <-> NADPH + 2 H+ + Sinapate | cytosol | 1.2.1.68 | 1185325_._3_._peg_._214 | -
Coniferyl aldehyde:NAD oxidoreductase | H2O + NAD + Ferulaldehyde <-> NADH + 2 H+ + Ferulate | cytosol | 1.2.1.68 | 1185325_._3_._peg_._214 | -
Coniferyl aldehyde:NADP oxidoreductase | H2O + NADP + Ferulaldehyde <-> NADPH + 2 H+ + Ferulate | cytosol | 1.2.1.68 | 1185325_._3_._peg_._214 | -